One subsystem of SRR9275225.asm1 (Gibbons-Lab/2021_microbiome_course_data), a genome-scale metabolic model of an organism or community that the file does not name: 4 reactions and 2 genes.
The model file names no subsystems; reactions are grouped by the subsystem or pathway that their identifiers have in BiGG, VMH, KEGG or MetaCyc, so a group may be only a fragment of its pathway.

1. 4 amino 5 hydroxymethyl 2 methylpyrimidine synthetase
   5-amino-1-(5-phospho-D-ribosyl)imidazole + 2 H+ => 4-Amino-5-hydroxymethyl-2-methylpyrimidine + Glycolaldehyde + Phosphate  (cytosol)
   Genes: k141_32_116
   MetaNetX MNXR95632

2. Thiamin phosphatase, EC 3.1.3.2
   H2O + Thiamin monophosphate => Phosphate + Thiamin  (cytosol)
   MetaNetX MNXR138861

3. Thiaminase, EC 3.5.99.2
   H2O + Thiamin => 4-Amino-5-hydroxymethyl-2-methylpyrimidine + 4-Methyl-5-(2-hydroxyethyl)-thiazole + H+  (cytosol)
   MetaNetX MNXR138876

4. Thiazole synthesis from xylulose
   L-Cysteine + 1-deoxy-D-xylulose + Oxidized ferredoxin + L-Tyrosine => 4-Hydroxy-benzyl alcohol + 4-Methyl-5-(2-hydroxyethyl)-thiazole + CO2 + Reduced ferredoxin + H2O + 2 H+ + Ammonium + Pyruvate  (cytosol)
   Genes: k141_61_102
   MetaNetX MNXR104863

Genes: k141_32_116, k141_61_102

Subsystem: Thiamine metabolism